Model Exported from COBRA Toolbox (emilpaulitz/PCM): MetaCyc:L-aspartate degradation I
Organism: an organism or community that the file does not name
4 reactions and 2 genes.

1. L-Aspartate:2-oxoglutarate aminotransferase (R00355_EXP_1), EC 2.6.1.1
   alpha-Ketoglutarate, 2-Oxoglutarate + Aspartate + 0.0205236 prot_G00440 -> Glutamate + Oxaloacetate  (chloroplast)
   Genes: ATSah_0_2G23330

2. L-Aspartate:2-oxoglutarate aminotransferase (reversible) (R00355_REV_EXP_1), EC 2.6.1.1
   Glutamate + Oxaloacetate + 0.0205236 prot_G00440 -> alpha-Ketoglutarate, 2-Oxoglutarate + Aspartate  (chloroplast)
   Genes: ATSah_0_2G23330

3. L-Aspartate:2-oxoglutarate aminotransferase (R00355_EXP_2), EC 2.6.1.1
   alpha-Ketoglutarate, 2-Oxoglutarate + Aspartate + 0.020618 prot_G00974 -> Glutamate + Oxaloacetate  (chloroplast)
   Genes: ATSah_0_4G40260

4. L-Aspartate:2-oxoglutarate aminotransferase (reversible) (R00355_REV_EXP_2), EC 2.6.1.1
   Glutamate + Oxaloacetate + 0.020618 prot_G00974 -> alpha-Ketoglutarate, 2-Oxoglutarate + Aspartate  (chloroplast)
   Genes: ATSah_0_4G40260

Genes: ATSah_0_2G23330, ATSah_0_4G40260